A KEGG organism pathway
Organism: Companilactobacillus zhachilii (Prokaryotes > Bacteria > Bacilli > Companilactobacillus) (part 1 of 2)
Projected from a reference pathway through KEGG orthologs, so not all of it need apply to this organism.

[Reaction sequence 1]
Step 1: GTP <=> 2,5-Diamino-6-(5-phospho-D-ribosylamino)pyrimidin-4(3H)-one. GTP + 4 H2O <=> Formate + 2,5-Diamino-6-(5-phospho-D-ribosylamino)pyrimidin-4(3H)-one + 2 Orthophosphate (R00425, EC 3.5.4.25). Catalysed by 3,4-dihydroxy 2-butanone 4-phosphate synthase / GTP cyclohydrolase II: ribA (D1B17_06430).
Step 2: 2,5-Diamino-6-(5-phospho-D-ribosylamino)pyrimidin-4(3H)-one <=> 5-Amino-6-(5'-phosphoribosylamino)uracil. 2,5-Diamino-6-(5-phospho-D-ribosylamino)pyrimidin-4(3H)-one + H2O <=> 5-Amino-6-(5'-phosphoribosylamino)uracil + Ammonia (R03459, EC 3.5.4.26). Catalysed by diaminohydroxyphosphoribosylaminopyrimidine deaminase / 5-amino-6-(5-phosphoribosylamino)uracil reductase: ribD (D1B17_06440).
Step 3: 5-Amino-6-(5'-phosphoribosylamino)uracil <=> 5-Amino-6-(5'-phospho-D-ribitylamino)uracil. 5-Amino-6-(5'-phospho-D-ribitylamino)uracil + NADP+ <=> 5-Amino-6-(5'-phosphoribosylamino)uracil + NADPH + H+ (R03458, EC 1.1.1.193). Catalysed by diaminohydroxyphosphoribosylaminopyrimidine deaminase / 5-amino-6-(5-phosphoribosylamino)uracil reductase: ribD.
Step 4: 5-Amino-6-(5'-phospho-D-ribitylamino)uracil <=> 5-Amino-6-(1-D-ribitylamino)uracil. 5-Amino-6-(5'-phospho-D-ribitylamino)uracil + H2O <=> 5-Amino-6-(1-D-ribitylamino)uracil + Orthophosphate (R07280, EC 3.1.3.104). Catalysed by FMN hydrolase / 5-amino-6-(5-phospho-D-ribitylamino)uracil phosphatase: D1B17_04150.
Step 5: New starting compound: D-Ribulose 5-phosphate <=> L-3,4-Dihydroxybutan-2-one 4-phosphate. D-Ribulose 5-phosphate <=> L-3,4-Dihydroxybutan-2-one 4-phosphate + Formate (R07281, EC 4.1.99.12). Catalysed by 3,4-dihydroxy 2-butanone 4-phosphate synthase / GTP cyclohydrolase II: ribA.
Step 6: 5-Amino-6-(1-D-ribitylamino)uracil + L-3,4-Dihydroxybutan-2-one 4-phosphate <=> 6,7-Dimethyl-8-(D-ribityl)lumazine. 5-Amino-6-(1-D-ribitylamino)uracil + L-3,4-Dihydroxybutan-2-one 4-phosphate <=> 6,7-Dimethyl-8-(D-ribityl)lumazine + 2 H2O + Orthophosphate (R04457, EC 2.5.1.78). Catalysed by 6,7-dimethyl-8-ribityllumazine synthase: D1B17_06425.
Step 7: 6,7-Dimethyl-8-(D-ribityl)lumazine <=> Riboflavin. 2 6,7-Dimethyl-8-(D-ribityl)lumazine <=> Riboflavin + 5-Amino-6-(1-D-ribitylamino)uracil (R00066, EC 2.5.1.9). Catalysed by riboflavin synthase: D1B17_06435.
Step 8: Riboflavin <=> FMN. ATP + Riboflavin <=> ADP + FMN (R00549, EC 2.7.1.26). Catalysed by riboflavin kinase / FMN adenylyltransferase: D1B17_07295.
Step 9: FMN <=> FAD. ATP + FMN <=> Diphosphate + FAD (R00161, EC 2.7.7.2). Catalysed by riboflavin kinase / FMN adenylyltransferase: D1B17_07295.

[Reaction sequence 2]
Step 1: L-Aspartate <=> 4-Phospho-L-aspartate. ATP + L-Aspartate <=> ADP + 4-Phospho-L-aspartate (R00480, EC 2.7.2.4). Catalysed by aspartate kinase: D1B17_02640, D1B17_08360.
Step 2: 4-Phospho-L-aspartate <=> L-Aspartate 4-semialdehyde. L-Aspartate 4-semialdehyde + Orthophosphate + NADP+ <=> 4-Phospho-L-aspartate + NADPH + H+ (R02291, EC 1.2.1.11). Catalysed by aspartate-semialdehyde dehydrogenase: D1B17_08325.
Step 3: L-Aspartate 4-semialdehyde <=> L-Homoserine. L-Homoserine + NAD+ <=> L-Aspartate 4-semialdehyde + NADH + H+ (R01773, EC 1.1.1.3). Catalysed by homoserine dehydrogenase: D1B17_02635. Alternatively: L-Homoserine + NADP+ <=> L-Aspartate 4-semialdehyde + NADPH + H+ (R01775, EC 1.1.1.3). Catalysed by homoserine dehydrogenase: D1B17_02635.
Step 4: L-Homoserine <=> O-Phospho-L-homoserine. ATP + L-Homoserine <=> ADP + O-Phospho-L-homoserine (R01771, EC 2.7.1.39). Catalysed by homoserine kinase: D1B17_02625.
Step 5: O-Phospho-L-homoserine <=> L-Threonine. O-Phospho-L-homoserine + H2O <=> L-Threonine + Orthophosphate (R01466, EC 4.2.3.1). Catalysed by threonine synthase: D1B17_02630.

[Reaction sequence 3]
Step 1: Dimethylallyl diphosphate + Isopentenyl diphosphate <=> Geranyl diphosphate. Dimethylallyl diphosphate + Isopentenyl diphosphate <=> Diphosphate + Geranyl diphosphate (R01658, EC 2.5.1.1). Catalysed by geranylgeranyl diphosphate synthase, type II: D1B17_07690.
Step 2: Geranyl diphosphate + Isopentenyl diphosphate <=> trans,trans-Farnesyl diphosphate. Geranyl diphosphate + Isopentenyl diphosphate <=> Diphosphate + trans,trans-Farnesyl diphosphate (R02003, EC 2.5.1.10). Catalysed by geranylgeranyl diphosphate synthase, type II: D1B17_07690.
Step 3: trans,trans-Farnesyl diphosphate + Isopentenyl diphosphate <=> Geranylgeranyl diphosphate. trans,trans-Farnesyl diphosphate + Isopentenyl diphosphate <=> Diphosphate + Geranylgeranyl diphosphate (R02061, EC 2.5.1.29). Catalysed by geranylgeranyl diphosphate synthase, type II: D1B17_07690.

[Reaction sequence 4]
Step 1: L-Serine <=> O-Acetyl-L-serine. L-Serine + Acetyl-CoA <=> O-Acetyl-L-serine + CoA (R00586, EC 2.3.1.30). Catalysed by serine O-acetyltransferase: D1B17_09485.
Step 2: O-Acetyl-L-serine + Hydrogen sulfide <=> L-Cysteine. O-Acetyl-L-serine + Hydrogen sulfide <=> L-Cysteine + Acetate (R00897, EC 2.5.1.47). Catalysed by cysteine synthase: cysK (D1B17_09490).

[Reaction sequence 5 (genes listed for only part of it)]
Step 1: L-Aspartate <=> 4-Phospho-L-aspartate. Reaction R00480 (D1B17_02640, D1B17_08360), as in step 1 of reaction sequence 2.
Step 2: 4-Phospho-L-aspartate <=> L-Aspartate 4-semialdehyde. Reaction R02291 (D1B17_08325), as in step 2 of reaction sequence 2.
Step 3: L-Aspartate 4-semialdehyde <=> (2S,4S)-4-Hydroxy-2,3,4,5-tetrahydrodipicolinate. L-Aspartate 4-semialdehyde + Pyruvate <=> (2S,4S)-4-Hydroxy-2,3,4,5-tetrahydrodipicolinate + H2O (R10147, EC 4.3.3.7). Catalysed by 4-hydroxy-tetrahydrodipicolinate synthase: dapA (D1B17_08340).
Step 4: (2S,4S)-4-Hydroxy-2,3,4,5-tetrahydrodipicolinate <=> 2,3,4,5-Tetrahydrodipicolinate. 2,3,4,5-Tetrahydrodipicolinate + NAD+ + H2O <=> (2S,4S)-4-Hydroxy-2,3,4,5-tetrahydrodipicolinate + NADH + H+ (R04198, EC 1.17.1.8). Catalysed by 4-hydroxy-tetrahydrodipicolinate reductase: D1B17_08335. Alternatively: 2,3,4,5-Tetrahydrodipicolinate + NADP+ + H2O <=> (2S,4S)-4-Hydroxy-2,3,4,5-tetrahydrodipicolinate + NADPH + H+ (R04199, EC 1.17.1.8). Catalysed by 4-hydroxy-tetrahydrodipicolinate reductase: D1B17_08335.
Step 5: 2,3,4,5-Tetrahydrodipicolinate <=> LL-2,6-Diaminoheptanedioate. Reaction R07613. No gene is listed for this step.
Step 6: LL-2,6-Diaminoheptanedioate <=> meso-2,6-Diaminoheptanedioate (R02735, EC 5.1.1.7). Catalysed by diaminopimelate epimerase: D1B17_08365.
Step 7: meso-2,6-Diaminoheptanedioate <=> L-Lysine. meso-2,6-Diaminoheptanedioate <=> L-Lysine + CO2 (R00451, EC 4.1.1.20). Catalysed by diaminopimelate decarboxylase: lysA (D1B17_08355).

[Reaction sequence 6 (genes listed for only part of it)]
Step 1: Acetyl-CoA <=> Acetoacetyl-CoA. 2 Acetyl-CoA <=> CoA + Acetoacetyl-CoA (R00238, EC 2.3.1.9). Catalysed by acetyl-CoA C-acetyltransferase: D1B17_09650.
Step 2: Acetoacetyl-CoA + Acetyl-CoA <=> (S)-3-Hydroxy-3-methylglutaryl-CoA. (S)-3-Hydroxy-3-methylglutaryl-CoA + CoA <=> Acetyl-CoA + H2O + Acetoacetyl-CoA (R01978, EC 2.3.3.10). Catalysed by hydroxymethylglutaryl-CoA synthase: D1B17_09640.
Step 3: (S)-3-Hydroxy-3-methylglutaryl-CoA <=> (R)-Mevalonate. Reaction R02082. No gene is listed for this step.
Step 4: (R)-Mevalonate <=> (R)-5-Phosphomevalonate. ATP + (R)-Mevalonate <=> ADP + (R)-5-Phosphomevalonate (R02245, EC 2.7.1.36). Catalysed by mevalonate kinase: mvk (D1B17_06070).
Step 5: (R)-5-Phosphomevalonate <=> (R)-5-Diphosphomevalonate. ATP + (R)-5-Phosphomevalonate <=> ADP + (R)-5-Diphosphomevalonate (R03245, EC 2.7.4.2). Catalysed by phosphomevalonate kinase: D1B17_06080.
Step 6: (R)-5-Diphosphomevalonate <=> Isopentenyl diphosphate. ATP + (R)-5-Diphosphomevalonate <=> ADP + Orthophosphate + Isopentenyl diphosphate + CO2 (R01121, EC 4.1.1.33). Catalysed by diphosphomevalonate decarboxylase: mvaD (D1B17_06075).
Step 7: Isopentenyl diphosphate <=> Dimethylallyl diphosphate (R01123, EC 5.3.3.2). Catalysed by isopentenyl-diphosphate Delta-isomerase: D1B17_06085.

[Reaction sequence 7 (genes listed for only part of it)]
Step 1: D-Glucose 1-phosphate <=> ADP-glucose. ATP + D-Glucose 1-phosphate <=> Diphosphate + ADP-glucose (R00948, EC 2.7.7.27). Catalysed by glucose-1-phosphate adenylyltransferase: glgD (D1B17_11845), D1B17_11850.
Step 2: ADP-glucose <=> Amylose. ADP-glucose + Amylose <=> ADP + Amylose (R02421, EC 2.4.1.21). Catalysed by starch synthase: glgA (D1B17_11840).
Step 3: Amylose <=> Starch (R02110, EC 2.4.1.18). Catalysed by 1,4-alpha-glucan branching enzyme: glgB (D1B17_11855).
Step 4: Starch <=> Maltodextrin. Reaction R11261. No gene is listed for this step.
Step 5: Maltodextrin <=> 1-alpha-D-[(1->4)-alpha-D-Glucosyl](n-1)-alpha-D-glucopyranoside. Reaction R01824. No gene is listed for this step.
Step 6: 1-alpha-D-[(1->4)-alpha-D-Glucosyl](n-1)-alpha-D-glucopyranoside <=> alpha,alpha-Trehalose. Reaction R11256. No gene is listed for this step.

[Reaction sequence 8 (genes listed for only part of it)]
Step 1: Ammonia <=> L-Glutamine. ATP + L-Glutamate + Ammonia <=> ADP + Orthophosphate + L-Glutamine (R00253, EC 6.3.1.2). Catalysed by glutamine synthetase: glnA (D1B17_08200).
Step 2: L-Glutamine <=> Carbamoyl phosphate. 2 ATP + L-Glutamine + HCO3- + H2O <=> 2 ADP + Orthophosphate + L-Glutamate + Carbamoyl phosphate (R00575, EC 6.3.5.5). Catalysed by carbamoyl-phosphate synthase large subunit: D1B17_05960, carB (D1B17_11475); carbamoyl-phosphate synthase small subunit: D1B17_05965, D1B17_11480.
Step 3: Carbamoyl phosphate <=> L-Citrulline. Carbamoyl phosphate + L-Ornithine <=> Orthophosphate + L-Citrulline (R01398, EC 2.1.3.3). Catalysed by ornithine carbamoyltransferase: argF (D1B17_08135).
Step 4: L-Citrulline <=> N-(L-Arginino)succinate. Reaction R01954. No gene is listed for this step.
Step 5: N-(L-Arginino)succinate <=> L-Arginine. Reaction R01086. No gene is listed for this step.
Step 6: L-Arginine <=> CO2 + Ammonia. Reaction R13308. No gene is listed for this step.

[Further reactions]
- (S)-3-Hydroxy-3-methylglutaryl-CoA <=> (R)-Mevalonate. (R)-Mevalonate + CoA + 2 NAD+ <=> (S)-3-Hydroxy-3-methylglutaryl-CoA + 2 NADH + 2 H+ (R02081, EC 1.1.1.88). Catalysed by hydroxymethylglutaryl-CoA reductase: D1B17_09645.
- 2-Succinylbenzoate <=> 2-Succinylbenzoyl-CoA. ATP + 2-Succinylbenzoate + CoA <=> AMP + Diphosphate + 2-Succinylbenzoyl-CoA (R04030, EC 6.2.1.26). Catalysed by o-succinylbenzoate---CoA ligase: D1B17_10705.
- 1,4-Dihydroxy-2-naphthoyl-CoA <=> 1,4-Dihydroxy-2-naphthoate. 1,4-Dihydroxy-2-naphthoyl-CoA + H2O <=> 1,4-Dihydroxy-2-naphthoate + CoA (R07262, EC 3.1.2.28). Catalysed by 1,4-dihydroxy-2-naphthoyl-CoA hydrolase: D1B17_10700.
- Pyruvate <=> (S)-2-Acetolactate. (S)-2-Acetolactate + CO2 <=> 2 Pyruvate (R00226, EC 2.2.1.6). Catalysed by acetolactate synthase I/II/III large subunit: alsS (D1B17_10265).
- 3-Methyl-2-oxobutanoic acid <=> L-Valine. L-Valine + 2-Oxoglutarate <=> 3-Methyl-2-oxobutanoic acid + L-Glutamate (R01214, EC 2.6.1.42). Catalysed by branched-chain amino acid aminotransferase: D1B17_09620.
- 2-Oxobutanoate <=> (S)-2-Aceto-2-hydroxybutanoate. Pyruvate + 2-Oxobutanoate <=> (S)-2-Aceto-2-hydroxybutanoate + CO2 (R08648, EC 2.2.1.6). Catalysed by acetolactate synthase I/II/III large subunit: alsS.
- (S)-3-Methyl-2-oxopentanoic acid <=> L-Isoleucine. L-Isoleucine + 2-Oxoglutarate <=> (S)-3-Methyl-2-oxopentanoic acid + L-Glutamate (R02199, EC 2.6.1.42). Catalysed by branched-chain amino acid aminotransferase: D1B17_09620.
- 2-Phosphoglycolate <=> Glycolate. 2-Phosphoglycolate + H2O <=> Glycolate + Orthophosphate (R01334, EC 3.1.3.18). Catalysed by phosphoglycolate phosphatase: D1B17_01560, D1B17_01880.
- Glycine <=> L-Serine. 5,10-Methylenetetrahydrofolate + Glycine + H2O <=> Tetrahydrofolate + L-Serine (R00945, EC 2.1.2.1). Catalysed by glycine hydroxymethyltransferase: D1B17_04520.
- Glycine <=> Ammonia. Glycine + Tetrahydrofolate + NAD+ <=> 5,10-Methylenetetrahydrofolate + Ammonia + CO2 + NADH + H+ (R01221, EC 1.4.1.27). Catalysed by dihydrolipoyl dehydrogenase: lpdA (D1B17_05120).
- 1,4-Dihydroxy-2-naphthoate + all-trans-Polyprenyl diphosphate <=> Demethylmenaquinol. all-trans-Polyprenyl diphosphate + 1,4-Dihydroxy-2-naphthoate <=> Demethylmenaquinol + Diphosphate + CO2 (R10757, EC 2.5.1.74). Catalysed by 1,4-dihydroxy-2-naphthoate polyprenyltransferase: D1B17_00145, D1B17_08110.
- Demethylmenaquinol <=> Menaquinol. Demethylmenaquinol + S-Adenosyl-L-methionine <=> Menaquinol + S-Adenosyl-L-homocysteine (R09736, EC 2.1.1.163). Catalysed by demethylmenaquinone methyltransferase / 2-methoxy-6-polyprenyl-1,4-benzoquinol methylase: ubiE (D1B17_01165).
- 2-Methoxy-6-all-trans-polyprenyl-1,4-benzoquinol <=> 5-Methoxy-2-methyl-3-(all-trans-polyprenyl)benzene-1,4-diol. S-Adenosyl-L-methionine + 2-Methoxy-6-all-trans-polyprenyl-1,4-benzoquinol <=> S-Adenosyl-L-homocysteine + 5-Methoxy-2-methyl-3-(all-trans-polyprenyl)benzene-1,4-diol (R09737, EC 2.1.1.201). Catalysed by demethylmenaquinone methyltransferase / 2-methoxy-6-polyprenyl-1,4-benzoquinol methylase: ubiE.
- D-Fructose 6-phosphate <=> D-Mannose 6-phosphate. D-Mannose 6-phosphate <=> D-Fructose 6-phosphate (R00772, EC 5.3.1.8). Catalysed by mannose-6-phosphate isomerase: manA (D1B17_03070).
- Anthraniloyl-CoA <=> 2-Methylquinolin-4-ol. Anthraniloyl-CoA + 2 Malonyl-CoA <=> 2-Methylquinolin-4-ol + 3 CO2 + 3 CoA (R12049, EC 2.3.1.-). Catalysed by acyl carrier protein: acpP (D1B17_07565).
- L-Methionine <=> S-Adenosyl-L-methionine. Orthophosphate + Diphosphate + S-Adenosyl-L-methionine <=> ATP + L-Methionine + H2O (R00177, EC 2.5.1.6). Catalysed by S-adenosylmethionine synthetase: D1B17_08280.
- Shikimate 3-phosphate <=> 5-O-(1-Carboxyvinyl)-3-phosphoshikimate. Phosphoenolpyruvate + Shikimate 3-phosphate <=> Orthophosphate + 5-O-(1-Carboxyvinyl)-3-phosphoshikimate (R03460, EC 2.5.1.19). Catalysed by cyclohexadieny/prephenate dehydrogenase / 3-phosphoshikimate 1-carboxyvinyltransferase: aroA (D1B17_05305).
- 2-Dehydropantoate <=> (R)-Pantoate. (R)-Pantoate + NADP+ <=> 2-Dehydropantoate + NADPH + H+ (R02472, EC 1.1.1.169). Catalysed by 2-dehydropantoate 2-reductase: D1B17_02750.
- Chorismate <=> Prephenate (R01715, EC 5.4.99.5). Catalysed by chorismate mutase: D1B17_04220.
- L-Arogenate <=> L-Tyrosine. L-Arogenate + NAD+ <=> L-Tyrosine + CO2 + NADH + H+ (R00732, EC 1.3.1.43). Catalysed by cyclohexadieny/prephenate dehydrogenase / 3-phosphoshikimate 1-carboxyvinyltransferase: aroA.
- trans,trans-Farnesyl diphosphate <=> di-trans,poly-cis-Undecaprenyl diphosphate. trans,trans-Farnesyl diphosphate + 8 Isopentenyl diphosphate <=> di-trans,poly-cis-Undecaprenyl diphosphate + 8 Diphosphate (R06447, EC 2.5.1.31). Catalysed by undecaprenyl diphosphate synthase: D1B17_12730.
- cis-beta-D-Glucosyl-2-hydroxycinnamate <=> cis-2-Hydroxycinnamate. cis-beta-D-Glucosyl-2-hydroxycinnamate + H2O <=> cis-2-Hydroxycinnamate + D-Glucose (R04998, EC 3.2.1.21). Catalysed by beta-glucosidase: D1B17_03915.
- Malonyl-CoA <=> Dodecanoyl-[acyl-carrier protein]. Malonyl-CoA + Acetyl-CoA <=> Dodecanoyl-[acyl-carrier protein] (R11671). Catalysed by 3-oxoacyl-[acyl-carrier protein] reductase: D1B17_09060.
- Phosphoenolpyruvate + Glycerone <=> Pyruvate + Glycerone phosphate (R01012, EC 2.7.1.121). Catalysed by phosphoenolpyruvate---glycerone phosphotransferase subunit DhaK: dhaK (D1B17_04085).
- Pyruvate <=> Phosphoenolpyruvate. ATP + Pyruvate + H2O <=> AMP + Phosphoenolpyruvate + Orthophosphate (R00199, EC 2.7.9.2). Catalysed by pyruvate, water dikinase: D1B17_10485.
- Pyruvate <=> Phosphoenolpyruvate. ATP + Pyruvate <=> ADP + Phosphoenolpyruvate (R00200, EC 2.7.1.40). Catalysed by pyruvate kinase: pyk (D1B17_05635).
- Pyruvate <=> Acetyl-CoA. Pyruvate + CoA + NAD+ <=> Acetyl-CoA + CO2 + NADH + H+ (R00209, EC 1.2.1.104). Catalysed by pyruvate dehydrogenase E1 component subunit alpha: D1B17_05105; pyruvate dehydrogenase E1 component subunit beta: D1B17_05110; dihydrolipoyl dehydrogenase: lpdA; pyruvate dehydrogenase E2 component (dihydrolipoyllysine-residue acetyltransferase): D1B17_05115.
- Dimethylallyl diphosphate <=> tRNA containing 6-isopentenyladenosine. Dimethylallyl diphosphate + tRNA adenine <=> Diphosphate + tRNA containing 6-isopentenyladenosine (R01122, EC 2.5.1.75). Catalysed by tRNA dimethylallyltransferase: miaA (D1B17_07790).
- Menaquinone <=> Menaquinol. Menaquinone + H+ + NADH <=> Menaquinol + NAD+ (R02964, EC 1.6.5.2). Catalysed by NAD(P)H dehydrogenase (quinone): D1B17_11740.
- Phylloquinol <=> Phylloquinone. Phylloquinone + NADH + H+ <=> Phylloquinol + NAD+ (R03816, EC 1.6.5.2). Catalysed by NAD(P)H dehydrogenase (quinone): D1B17_11740.
- (S)-2-Acetolactate <=> (R)-Acetoin. (S)-2-Acetolactate <=> (R)-Acetoin + CO2 (R02948, EC 4.1.1.5). Catalysed by acetolactate decarboxylase: budA (D1B17_10270).
- Diacetyl <=> (S)-Acetoin. Diacetyl + NADH + H+ <=> (S)-Acetoin + NAD+ (R09078, EC 1.1.1.304). Catalysed by meso-butanediol dehydrogenase / (S,S)-butanediol dehydrogenase / diacetyl reductase: D1B17_00470.
- 2-Oxoglutarate <=> Succinyl-CoA. 2-Oxoglutarate + CoA + NAD+ <=> Succinyl-CoA + CO2 + NADH + H+ (R08549, EC 1.2.1.105). Catalysed by dihydrolipoyl dehydrogenase: lpdA.
- L-Glutamate <=> L-Glutamyl 5-phosphate. ATP + L-Glutamate <=> ADP + L-Glutamyl 5-phosphate (R00239, EC 2.7.2.11). Catalysed by glutamate 5-kinase: proB (D1B17_10730).
- 3-Phospho-D-glycerate <=> 3-Phospho-D-glyceroyl phosphate. ATP + 3-Phospho-D-glycerate <=> ADP + 3-Phospho-D-glyceroyl phosphate (R01512, EC 2.7.2.3). Catalysed by phosphoglycerate kinase: pgk (D1B17_08510).
- 3-Phospho-D-glycerate <=> 3-Phosphonooxypyruvate. 3-Phospho-D-glycerate + NAD+ <=> 3-Phosphonooxypyruvate + NADH + H+ (R01513, EC 1.1.1.95). Catalysed by D-3-phosphoglycerate dehydrogenase / 2-oxoglutarate reductase: D1B17_07465.
- L-Serine <=> Pyruvate. L-Serine <=> Pyruvate + Ammonia (R00220, EC 4.3.1.17, 4.3.1.19). Catalysed by L-serine dehydratase: sdaAA (D1B17_11065), sdaAB (D1B17_11070); threonine dehydratase: tdcB (D1B17_11080).
- O-Phospho-L-serine <=> 3-Phosphonooxypyruvate. O-Phospho-L-serine + 2-Oxoglutarate <=> 3-Phosphonooxypyruvate + L-Glutamate (R04173, EC 2.6.1.52). Catalysed by phosphoserine aminotransferase: serC (D1B17_07470).
- L-Cystathionine <=> L-Homocysteine. L-Cystathionine + H2O <=> L-Homocysteine + Ammonia + Pyruvate (R01286, EC 4.4.1.13). Catalysed by cysteine-S-conjugate beta-lyase: D1B17_07605; cysteine-S-conjugate beta-lyase: D1B17_00485, D1B17_04385.
- 2-Oxo-5-methylthiopentanoic acid <=> Homomethionine. 2-Oxo-5-methylthiopentanoic acid + L-Amino acid <=> Homomethionine + 2-Oxo acid (R08622, EC 2.6.1.-). Catalysed by branched-chain amino acid aminotransferase: D1B17_09620.

Name of this pathway: Biosynthesis of secondary metabolites - Companilactobacillus zhachilii
KEGG pathway lzh01110
Class: Pathway map
